Trehalose metabolism in Saccharomyces cerevisiae S288C
Subsystem of S. cerevisiae genome-scale model (karinsasaki/metabolic-networks-modelling), a genome-scale metabolic model of Saccharomyces cerevisiae S288C. It holds 7 reactions and 7 genes.

reaction | equation | compartment | EC | gene rule | PMID
TPS1: Trehalose-6-phosphate synthase | alpha-D-glucose 6-phosphate_C6H13O9P + UDP-glucose_C15H24N2O17P2 → alpha,alpha'-trehalose 6-phosphate_C12H23O14P + UDP_C9H14N2O12P2 | cytosol | 2.4.1.15 | TPS1 [YBR126C] | -
TPS2: Trehalose-phosphatase | alpha,alpha'-trehalose 6-phosphate_C12H23O14P → alpha,alpha-trehalose_C12H22O11 + phosphate_H3O4P | cytosol | 3.1.3.12 | TPS2 [YDR074W] | -
ATH1: Vacuolar acid trehalase | alpha,alpha-trehalose_C12H22O11 → 2 alpha-D-glucose_C6H12O6 | cytosol | 3.2.1.28 | ATH1 [YPR026W] | -
NTH2: Probable trehalase | alpha,alpha-trehalose_C12H22O11 → 2 alpha-D-glucose_C6H12O6 | cytosol | 3.2.1.28 | NTH2 [YBR001C] | -
NTH1: Neutral trehalase | alpha,alpha-trehalose_C12H22O11 → 2 alpha-D-glucose_C6H12O6 | cytosol | 3.2.1.28 | NTH1 [YDR001C] | -
TSL1: Trehalose synthase complex regulatory subunit TSL1 | alpha-D-glucose 6-phosphate_C6H13O9P + UDP-glucose_C15H24N2O17P2 → alpha,alpha'-trehalose 6-phosphate_C12H23O14P + UDP_C9H14N2O12P2 | cytosol | - | TSL1 [YML100W] | -
TPS3: Trehalose synthase complex regulatory subunit TPS3 | alpha-D-glucose 6-phosphate_C6H13O9P + UDP-glucose_C15H24N2O17P2 → alpha,alpha'-trehalose 6-phosphate_C12H23O14P + UDP_C9H14N2O12P2 | cytosol | 2.4.1.15 | TPS3 [YMR261C] | -